AGORA2 Bacillus cereus Rock4 2: Plant polysaccharide degradation
Organism: Bacillus cereus Rock4 2
5 reactions and 4 genes.

1. UDP-apiose:apigenin 7-O-beta-D-glucoside 2-O-beta-D-apiofuranosyltransferase (ABGAFT)
   Apigenin 7-O-beta-D-glucoside + UDP-apiose <-> Apigenin 7-O-[beta-D-apiosyl-(1->2)-beta-D-glucoside] + H+ + UDP  (cytosol)
   Genes: BCERE0023_RS21425

2. Beta-2-1 fructan degradation, extracellular (KESTOASEe), EC 3.2.1.65
   2 H2O + Kestose (2 fru, 1 glc inulin-type fructo-oligosaccharide) -> 2 D-Fructose + D-glucose  (extracellular space)

3. Beta-2-1 fructan degradation, extracellular (KESTOPTASEe), EC 3.2.1.65
   4 H2O + Kestopentaose (4 fru, 1 glc inulin-type fructo-oligosaccharide) -> 4 D-Fructose + D-glucose  (extracellular space)

4. Beta-2-1 fructan degradation, extracellular (KESTOTTRASEe), EC 3.2.1.65
   3 H2O + Kestotetraose (3 fru, 1 glc inulin-type fructo-oligosaccharide) -> 3 D-Fructose + D-glucose  (extracellular space)

5. sucrose hydrolyzing enzyme (SUCR), EC 3.2.1.26
   H2O + Sucrose -> D-Fructose + D-glucose  (cytosol)
   Genes: WP_001044703.1 or WP_002101282.1 or BCERE0023_RS19650
   MetaNetX MNXR93687